Benzoxazinoid biosynthesis in Kosmotoga olearia (strain TBF 19.5.1)
Subsystem of Path2Models BMID000000140326, a genome-scale metabolic model of Kosmotoga olearia (strain TBF 19.5.1). It holds 1 reaction and 1 gene.
The model assigns no subsystems; reactions are grouped by the KEGG pathway of their KEGG reaction, so a group may be only a fragment of its pathway. Arrows are two-way because the pipeline did not curate directions.

- indole + D-glyceraldehyde 3-phosphate <-> (1S,2R)-1-C-(indol-3-yl)glycerol 3-phosphate(2-) in the intracellular. (1S,2R)-1-C-(indol-3-yl)glycerol 3-phosphate D-glyceraldehyde-3-phosphate-lyase (EC 4.1.2.8, 4.2.1.20), encoded by MetaCyc_GHRV_714_MONOMER. KEGG R02340.